One subsystem of KBase model GCF_001688625.1, a genome-scale metabolic model of Flavonifractor plautii: 7 reactions and 5 genes.
The model file names no subsystems; reactions are grouped by the subsystem or pathway that their identifiers have in BiGG, VMH, KEGG or MetaCyc, so a group may be only a fragment of its pathway.

1. D-erythrose 4-phosphate:NAD+ oxidoreductase, EC 1.2.1.72
   H2O + NAD + D-Erythrose4-phosphate → NADH + 2 H+ + 4-Phosphoerythronate  (cytosol)
   Genes: A4U99_RS03650

2. ATP:pyridoxal 5'-phosphotransferase, EC 2.7.1.35
   ATP + Pyridoxal ⇌ ADP + Pyridoxal phosphate + H+  (cytosol)
   Genes: A4U99_RS15075

3. O-Phospho-4-hydroxy-L-threonine phospho-lyase (adding water), EC 4.2.3.1
   H2O + 4-(Phosphonooxy)-threonine → Phosphate + 4-Hydroxy-L-threonine  (cytosol)
   Genes: A4U99_RS08995 and A4U99_RS00215

4. ATP:pyridoxine 5'-phosphotransferase, EC 2.7.1.-, 2.7.1.35
   ATP + Pyridoxol ⇌ ADP + H+ + Pyridoxine phosphate  (cytosol)
   Genes: A4U99_RS15075

5. ATP:pyridoxal 5'-phosphotransferase, EC 2.7.1.35
   ATP + PM ⇌ ADP + H+ + Pyridoxamine phosphate  (cytosol)
   Genes: A4U99_RS15075

6. O-Phospho-4-hydroxy-L-threonine:2-oxoglutarate aminotransferase, EC 2.6.1.52
   2-Oxoglutarate + 4-(Phosphonooxy)-threonine ⇌ L-Glutamate + 2-Oxo-3-hydroxy-4-phosphobutanoate  (cytosol)
   Genes: A4U99_RS03600

7. Pyridoxal 5-phosphate synthase
   L-Glutamine + Glyceraldehyde3-phosphate + D-Ribulose5-phosphate → 3 H2O + Phosphate + Pyridoxal phosphate + L-Glutamate + H+  (cytosol)

Genes: A4U99_RS03650, A4U99_RS15075, A4U99_RS08995, A4U99_RS00215, A4U99_RS03600

Subsystem: Vitamin B6 metabolism